One subsystem of Model Exported from COBRA Toolbox (kelseymbLAB/Chang-Lab-Protocols), a genome-scale metabolic model of an organism or community that the file does not name: 18 reactions and 16 genes.

reaction | equation | compartment | EC | gene rule | PMID
N-acetylgalactosamine-6-phosphate amidohydrolase | H2O + H+ + N Acetyl D galactosamine 6 phosphate -> Acetate + D Galactosamine 6 phosphate | cytosol | 3.5.1.25 | A0A7S7JGC7 | -
Galactosamine-6-phosphate deaminase | H2O + D Galactosamine 6 phosphate -> Ammonium + H+ + D-Tagatose 6-phosphate | cytosol | - | A0A7S7JFT7 | -
Beta-galactosidase, mucin-type O-glycans, extracellular | H2O + Core 8 -> Beta D-Galactose + Tn antigen | extracellular | 3.2.1.23 | A0A809MVM9 or A0A809N4G8 | -
D-Fructose 1-phosphate D-glyceraldehyde-3-phosphate-lyase | D-Xylulose 1-phosphate <-> Dihydroxyacetone phosphate + Glycolaldehyde | cytosol | 4.1.2.19 | A0A7S7JH44 or C7TCL3 | -
Mevalonate kinase atp | ATP + R-Mevalonate -> ADP + H+ + R 5 Phosphomevalonate | cytosol | 2.7.1.36 | A0A7S7FP80 | -
Phosphomevalonate kinase | ATP + R 5 Phosphomevalonate -> ADP + R 5 Diphosphomevalonate | cytosol | 2.7.4.2 | A0A7S7JGE1 | -
Diphosphomevalonate decarboxylase | ATP + R 5 Diphosphomevalonate -> ADP + Phosphate + CO2 + Isopentenyl diphosphate | cytosol | 4.1.1.33 | A0A7S7FP49 | -
Geranyltranstransferase | Isopentenyl diphosphate + Geranyl diphosphate -> Diphosphate + Farnesyl diphosphate | cytosol | 2.5.1.10 | A0A7S7JHE4 | -
Isopentenyl-diphosphate D-isomerase | Isopentenyl diphosphate <-> Dimethylallyl diphosphate | cytosol | 5.3.3.2 | A0A7S7FP80 | -
Aldehyde dehydrogenase 2 phenylethanol NAD mitochondrial | NAD+ + 2 phenylethanol <-> NADH + H+ + Phenylacetaldehyde | cytosol | 1.1.1.1, 1.1.1.90 | A0A7S7JHQ5 | -
Glycolate dehydrogenase (NAD) | NADH + Glyoxylate + H+ -> NAD+ + Glycolate | cytosol | 1.1.1.26, 1.1.1.29, 1.1.1.79 | A0A809N7R0 and A0A809N7R0 | -
Glycolate Dehydrogenase (NADP) | NADPH + Glyoxylate + H+ -> NADP+ + Glycolate | cytosol | 1.1.1.79 | A0A809N7R0 and A0A809N7R0 | -
Phosphatidate cytidylyltransferase L rhamnosus | CTP + H+ + Phosphatidate L rhamnosus -> Diphosphate + CDPdiacylglycerol (E coli) | cytosol | - | A0A7S7FPF7 | -
(R)-Mevalonate + CoA + 2 NAD+ <=> (S)-3-Hydroxy-3-methylglutaryl-CoA + 2 NADH + 2 H+ | 2 NAD+ + CoA + R-Mevalonate <-> 2 NADH + 2 H+ + Hydroxymethylglutaryl CoA | cytosol | - | A0A7S7FQR4 | -
L-Threonine + ATP + HCO3- + H+ => L-Threonylcarbamoyladenylate + Diphosphate + H2O | ATP + 2 H+ + L-Threonine + Bicarbonate -> H2O + Diphosphate + L-Threonylcarbamoyladenylate | cytosol | - | A0A809MX97 | -
Methenyltetrahydrofolate cyclohydrolase | H2O + 5,10-Methenyltetrahydrofolate <-> H+ + 10-Formyltetrahydrofolate | cytosol | 1.5.1.15, 3.5.4.9 | A0A7S7FPK2 | -
(2R,3S)-3-isopropylmalate hydro-lyase (2-isopropylmaleate-forming) | alpha-Isopropylmalate; <-> 3-Isopropylmalate | cytosol | - | - | -
UDP-alpha-D-galactose + 1,2-Diacyl-3-alpha-D-glucosyl-sn-glycerol => UDP + Galactosylglucosyldiacylglycerol | UDPgalactose + 1,2-Diacyl-3-alpha-D-glucosyl-sn-glycerol -> UDP + H+ + Galactosylglucosyldiacylglycerol | cytosol | - | - | -

Genes: A0A7S7JGC7, A0A7S7JFT7, A0A809MVM9, A0A809N4G8, A0A7S7FP49, A0A7S7JH44, C7TCL3, A0A7S7JHE4, A0A7S7FP80, A0A7S7JGE1, A0A7S7JHQ5, A0A809N7R0, A0A7S7FPF7, A0A7S7FQR4, A0A809MX97, A0A7S7FPK2

Subsystem: Miscellaneous